One subsystem of prepared_model (Unsaif/metabolic_modelling_advancements), a genome-scale metabolic model of Pseudomonas putida KT2440: 6 reactions and 7 genes.
The model file names no subsystems; reactions are grouped by the subsystem or pathway that their identifiers have in BiGG, VMH, KEGG or MetaCyc, so a group may be only a fragment of its pathway.

1. Nicotinic acid 6 Hydroxylase
   Nicotinate + 0.5 O2 → 6-Hydroxynicotinate  (cytosol)
   Genes: nicA and nicB

2. 6 hydroxynicotinic acid monooxygenase, EC 1.14.13.114
   6-Hydroxynicotinate + 2 H+ + NADH + O2 → CO2 + 2,5-Dihydroxypyridine + H2O + NAD+  (cytosol)
   Genes: nicC

3. 2 5 dihydroxypyridine dioxygenase, EC 1.13.11.9
   2,5-Dihydroxypyridine + O2 → H+ + N-Formyl maleamic acid  (cytosol)
   Genes: nicX

4. N Formyl maleate deformylase, EC 3.5.1.106
   H2O + N-Formyl maleamic acid → Formate + H+ + Maleamate  (cytosol)
   Genes: nicD

5. Pyrazinamidase, EC 3.5.1.107
   H2O + Maleamate → Maleate + Ammonium  (cytosol)
   Genes: nicF

6. Maleate cis trans isomerase, EC 5.2.1.1
   Maleate ⇌ Fumarate  (cytosol)
   Genes: nicE

Subsystem: Aromatic Compounds Degradation, Nicotinic acid pathway